698737.3 (emmamglass/PATHGENN): Pantothenate and CoA biosynthesis
Organism: Staphylococcus lugdunensis HKU09-01
13 reactions and 16 genes.
The model file names no subsystems; reactions are grouped by the subsystem or pathway that their identifiers have in BiGG, VMH, KEGG or MetaCyc, so a group may be only a fragment of its pathway.
Gene identifiers with a prefix, such as slg:SLGD_00560, appear to be sequence matches in KEGG and can belong to other species.

1. (R)-Pantoate:NADP+ 2-oxidoreductase (rxn37906_c), EC 1.1.1.169
   Pantoate + NADP <-> 2-Dehydropantoate + NADPH + H+  (cytosol)
   Genes: slg:SLGD_00560 or slg:SLGD_00081

2. Acetolactate Synthase (rxn33164_c), EC 2.2.1.6
   2 Pyruvate + H+ -> ALCTT + CO2  (cytosol)
   Genes: slg:SLGD_00968 or slg:SLGD_00967 or slg:SLGD_00399

3. 2,3-Dihydroxy-3-Methylbutanoate:Nadp+ Oxidoreductase (Isomerizing) (rxn33637_c), EC 1.1.1.86
   NADPH + H+ + ALCTT <-> NADP + 2,3-Dihydroxy-isovalerate  (cytosol)
   Genes: slg:SLGD_00966

4. 2,3-Dihydroxy-3-methylbutanoate hydro-lyase (rxn32553_c), EC 4.2.1.9
   2,3-Dihydroxy-isovalerate -> H2O + 3-Methyl-2-oxobutanoate  (cytosol)
   Genes: slg:SLGD_00969

5. CoA:apo-[acyl-carrier-protein] pantetheinephosphotransferase (rxn06023_c), EC 2.7.8.-, 2.7.8.7
   apo-ACP + CoA <-> Adenosine 3-5-bisphosphate + ACP  (cytosol)
   Genes: slg:SLGD_00821 or slg:SLGD_00037 or slg:SLGD_00945 or slg:SLGD_01931

6. ATP:pantothenate 4'-phosphotransferase (rxn02128_c), EC 2.7.1.33, 2.7.1.34
   Pantetheine + ATP <-> Phosphopantetheine + ADP + H+  (cytosol)
   Genes: slg:SLGD_00894

7. Pantetheine-Phosphate Adenylyltransferase (rxn32643_c), EC 2.7.7.3
   Phosphopantetheine + ATP -> PPi + Dephospho-CoA  (cytosol)
   Genes: slg:SLGD_01749

8. Dephospho-Coa Kinase (rxn33067_c), EC 2.7.1.24
   ATP + Dephospho-CoA -> ADP + CoA + H+  (cytosol)
   Genes: slg:SLGD_01240

9. Dephospho-CoA nucleotidohydrolase (rxn02176_c), EC 3.6.1.9
   H2O + Dephospho-CoA <-> AMP + 2 H+ + Phosphopantetheine  (cytosol)
   Genes: cug:C1N91_03625

10. ATP:pantothenate 4'-phosphotransferase (rxn12510_c), EC 2.7.1.33
   PAN + ATP <-> 4-phosphopantothenate + ADP + H+  (cytosol)
   Genes: slg:SLGD_00894

11. (R)-4'-Phosphopantothenate:L-Cysteine Ligase (rxn09177_c), EC 6.3.2.5
   4-phosphopantothenate + CTP + L-Cysteine -> PPi + CMP + 2 H+ + (R)-4'-Phosphopantothenoyl-L-cysteine  (cytosol)
   Genes: slg:SLGD_01693

12. ATP:pantothenate 4'-phosphotransferase (rxn03047_c), EC 2.7.1.33
   N-Pantothenoylcysteine + ATP <-> (R)-4'-Phosphopantothenoyl-L-cysteine + ADP + H+  (cytosol)
   Genes: slg:SLGD_00894

13. N-[(R)-4'-Phosphopantothenoyl]-L-cysteine carboxy-lyase (rxn02341_c), EC 4.1.1.36
   (R)-4'-Phosphopantothenoyl-L-cysteine + H+ -> CO2 + Phosphopantetheine  (cytosol)
   Genes: slg:SLGD_01693